One subsystem of AGORA2 Escherichia coli LF82, a genome-scale metabolic model of Escherichia coli LF82, version 2.01: 5 reactions and 4 genes.

1. UDP-apiose:apigenin 7-O-beta-D-glucoside 2-O-beta-D-apiofuranosyltransferase
   Apigenin 7-O-beta-D-glucoside + UDP-apiose ⇌ Apigenin 7-O-[beta-D-apiosyl-(1->2)-beta-D-glucoside] + H+ + UDP  (cytosol)
   Genes: LF82_RS01995

2. ATP:L-arabinose 1-phosphotransferase
   L-arabinose + ATP ⇌ ADP + beta-L-Arabinose 1-phosphate  (cytosol)
   Genes: WP_000144109.1 or LF82_RS20585

3. a-galactosidase (melibiose), EC 3.2.1.22
   H2O + Melibiose → D-Galactose + D-glucose  (cytosol)
   Genes: LF82_RS21855
   MetaNetX MNXR93706

4. a-galactosidase (stachyose), EC 3.2.1.22
   H2O + Stachyose ⇌ D-Galactose + Raffinose  (cytosol)
   Genes: LF82_RS21855
   MetaNetX MNXR35877

5. Raffinose galactohydrolase, EC 3.2.1.22
   H2O + Raffinose → D-Galactose + Sucrose  (cytosol)
   Genes: LF82_RS21855
   MetaNetX MNXR32322

Genes: LF82_RS01995, WP_000144109.1, LF82_RS20585, LF82_RS21855

Subsystem: Plant polysaccharide degradation